A KEGG organism pathway
Organism: Stenotrophomonas sp. MYb57 (Prokaryotes > Bacteria > other Gammaproteobacteria > Stenotrophomonas)
The steps and any description are KEGG's general ones. This genome's genes are matched to them by orthology.

Reaction sequence 1
Step 1: L-Aspartate => 4-Phospho-L-aspartate. ATP + L-Aspartate <=> ADP + 4-Phospho-L-aspartate (R00480, EC 2.7.2.4). Catalysed by bifunctional aspartokinase / homoserine dehydrogenase 1: CLM74_09850; bifunctional diaminopimelate decarboxylase / aspartate kinase: lysA (CLM74_05410).
Step 2: 4-Phospho-L-aspartate => L-Aspartate 4-semialdehyde. L-Aspartate 4-semialdehyde + Orthophosphate + NADP+ <=> 4-Phospho-L-aspartate + NADPH + H+ (R02291, EC 1.2.1.11). Catalysed by aspartate-semialdehyde dehydrogenase: CLM74_15130.
Step 3: L-Aspartate 4-semialdehyde => (2S,4S)-4-Hydroxy-2,3,4,5-tetrahydrodipicolinate. L-Aspartate 4-semialdehyde + Pyruvate <=> (2S,4S)-4-Hydroxy-2,3,4,5-tetrahydrodipicolinate + H2O (R10147, EC 4.3.3.7). Catalysed by 4-hydroxy-tetrahydrodipicolinate synthase: CLM74_08535.
Step 4: (2S,4S)-4-Hydroxy-2,3,4,5-tetrahydrodipicolinate => 2,3,4,5-Tetrahydrodipicolinate. 2,3,4,5-Tetrahydrodipicolinate + NAD+ + H2O <=> (2S,4S)-4-Hydroxy-2,3,4,5-tetrahydrodipicolinate + NADH + H+ (R04198, EC 1.17.1.8). Catalysed by 4-hydroxy-tetrahydrodipicolinate reductase: CLM74_10150. Alternatively: 2,3,4,5-Tetrahydrodipicolinate + NADP+ + H2O <=> (2S,4S)-4-Hydroxy-2,3,4,5-tetrahydrodipicolinate + NADPH + H+ (R04199, EC 1.17.1.8). Catalysed by 4-hydroxy-tetrahydrodipicolinate reductase: CLM74_10150.
Step 5: 2,3,4,5-Tetrahydrodipicolinate => N-Succinyl-2-L-amino-6-oxoheptanedioate. Succinyl-CoA + 2,3,4,5-Tetrahydrodipicolinate + H2O <=> CoA + N-Succinyl-2-L-amino-6-oxoheptanedioate (R04365, EC 2.3.1.117). Catalysed by 2,3,4,5-tetrahydropyridine-2,6-dicarboxylate N-succinyltransferase: dapD (CLM74_07285).
Step 6: N-Succinyl-2-L-amino-6-oxoheptanedioate <=> N-Succinyl-LL-2,6-diaminoheptanedioate. N-Succinyl-LL-2,6-diaminoheptanedioate + 2-Oxoglutarate <=> N-Succinyl-2-L-amino-6-oxoheptanedioate + L-Glutamate (R04475, EC 2.6.1.17). Catalysed by acetylornithine/N-succinyldiaminopimelate aminotransferase: CLM74_17350.
Step 7: N-Succinyl-LL-2,6-diaminoheptanedioate => LL-2,6-Diaminoheptanedioate. N-Succinyl-LL-2,6-diaminoheptanedioate + H2O <=> Succinate + LL-2,6-Diaminoheptanedioate (R02734, EC 3.5.1.18). Catalysed by succinyl-diaminopimelate desuccinylase: dapE (CLM74_07295).
Step 8: LL-2,6-Diaminoheptanedioate <=> meso-2,6-Diaminoheptanedioate (R02735, EC 5.1.1.7). Catalysed by diaminopimelate epimerase: CLM74_18265.
Step 9: meso-2,6-Diaminoheptanedioate => L-Lysine. meso-2,6-Diaminoheptanedioate <=> L-Lysine + CO2 (R00451, EC 4.1.1.20). Catalysed by bifunctional diaminopimelate decarboxylase / aspartate kinase: lysA.

Further reactions
  meso-2,6-Diaminoheptanedioate => UDP-N-acetylmuramoyl-L-alanyl-gamma-D-glutamyl-meso-2,6-diaminopimelate. ATP + UDP-N-acetylmuramoyl-L-alanyl-D-glutamate + meso-2,6-Diaminoheptanedioate <=> ADP + Orthophosphate + UDP-N-acetylmuramoyl-L-alanyl-gamma-D-glutamyl-meso-2,6-diaminopimelate (R02788, EC 6.3.2.13). Catalysed by UDP-N-acetylmuramoyl-L-alanyl-D-glutamate--2,6-diaminopimelate ligase: CLM74_03335.
  UDP-N-acetylmuramoyl-L-alanyl-gamma-D-glutamyl-meso-2,6-diaminopimelate => UDP-N-acetylmuramoyl-L-alanyl-D-glutamyl-6-carboxy-L-lysyl-D-alanyl-D-alanine. ATP + UDP-N-acetylmuramoyl-L-alanyl-gamma-D-glutamyl-meso-2,6-diaminopimelate + D-Alanyl-D-alanine <=> ADP + Orthophosphate + UDP-N-acetylmuramoyl-L-alanyl-D-glutamyl-6-carboxy-L-lysyl-D-alanyl-D-alanine (R04617, EC 6.3.2.10). Catalysed by UDP-N-acetylmuramoyl-tripeptide--D-alanyl-D-alanine ligase: CLM74_03340.
  L-Homoserine <=> L-Aspartate 4-semialdehyde. L-Homoserine + NAD+ <=> L-Aspartate 4-semialdehyde + NADH + H+ (R01773, EC 1.1.1.3). Catalysed by homoserine dehydrogenase: CLM74_16175; bifunctional aspartokinase / homoserine dehydrogenase 1: CLM74_09850.
  L-Homoserine <=> L-Aspartate 4-semialdehyde. L-Homoserine + NADP+ <=> L-Aspartate 4-semialdehyde + NADPH + H+ (R01775, EC 1.1.1.3). Catalysed by homoserine dehydrogenase: CLM74_16175; bifunctional aspartokinase / homoserine dehydrogenase 1: CLM74_09850.

The pathway described above: Lysine biosynthesis - Stenotrophomonas sp. MYb57
KEGG pathway stem00300
Class: Metabolism > Amino acid metabolism

Modules complete in this genome
  Lysine biosynthesis, succinyl-DAP pathway, aspartate => lysine (M00016)
